One subsystem of Lactobacillus ruminis CAG:367 (Tjmoutinho/Lactobacillus), a genome-scale metabolic model of Ligilactobacillus ruminis CAG:367: 14 reactions and 14 genes.
The model file names no subsystems; reactions are grouped by the subsystem or pathway that their identifiers have in BiGG, VMH, KEGG or MetaCyc, so a group may be only a fragment of its pathway.

1. CDP-3,6-dideoxy-D-glucose 2-epimerase, EC 5.1.3.10
   CDPparatose <=> CDPtyvelose  (cytosol)
   Genes: 1263085_._3_._peg_._2090

2. N-Acetyl-D-glucosamine-6-phosphate amidohydrolase, EC 3.5.1.25
   H2O + N-Acetyl-D-glucosamine 6-phosphate <=> Acetate + D-Glucosamine phosphate  (cytosol)
   Genes: 1263085_._3_._peg_._571

3. D-glucosamine-6-phosphate aminohydrolase (ketol isomerizing), EC 3.5.99.6
   H2O + D-Glucosamine phosphate => NH3 + D-fructose-6-phosphate  (cytosol)
   Genes: 1263085_._3_._peg_._320

4. D-Glucosamine 1-phosphate 1,6-phosphomutase, EC 5.4.2.10
   D-Glucosamine1-phosphate <=> D-Glucosamine phosphate  (cytosol)
   Genes: 1263085_._3_._peg_._1646 or 1263085_._3_._peg_._209

5. UTP:alpha-D-xylose-1-phosphate uridylyltransferase, EC 2.7.7.11
   UTP + alpha-D-Xylose 1-phosphate <=> PPi + H+ + UDP-xylose  (cytosol)
   Genes: 1263085_._3_._peg_._1762

6. UDP-N-acetylmuramate:NADP+ oxidoreductase, EC 1.1.1.158, 1.3.1.98
   NADP + UDP-MurNAc <=> NADPH + H+ + UDP-N-acetylglucosamine enolpyruvate  (cytosol)
   Genes: 1263085_._3_._peg_._1601

7. Phosphoenolpyruvate:UDP-N-acetyl-D-glucosamine 1-carboxyvinyl-transferase, EC 2.5.1.7
   UDP-N-acetylglucosamine + Phosphoenolpyruvate <=> Phosphate + UDP-N-acetylglucosamine enolpyruvate  (cytosol)
   Genes: 1263085_._3_._peg_._1589 or 1263085_._3_._peg_._747

8. Acetyl-CoA:D-glucosamine-1-phosphate N-acetyltransferase, EC 2.3.1.157
   Acetyl-CoA + D-Glucosamine1-phosphate => CoA + H+ + N-Acetyl-D-glucosamine1-phosphate  (cytosol)
   Genes: 1263085_._3_._peg_._144 and 1263085_._3_._peg_._144

9. UTP:N-acetyl-alpha-D-glucosamine-1-phosphate uridylyltransferase, EC 2.7.7.23
   UTP + N-Acetyl-D-glucosamine1-phosphate <=> PPi + UDP-N-acetylglucosamine  (cytosol)
   Genes: (1263085_._3_._peg_._144 and 1263085_._3_._peg_._144) or 1263085_._3_._peg_._1165

10. UDP-N-acetyl-D-glucosamine 2-epimerase, EC 3.2.1.183, 5.1.3.14
   H2O + UDP-N-acetylglucosamine => UDP + N-Acetyl-D-mannosamine  (cytosol)
   Genes: 1263085_._3_._peg_._2090

11. ATP:N-acyl-D-mannosamine 6-phosphotransferase, EC 2.7.1.60
   ATP + N-Acetyl-D-mannosamine <=> ADP + H+ + N-Acetylmannosamine 6-phosphate  (cytosol)
   Genes: 1263085_._3_._peg_._1374

12. UDP-N-acetyl-D-glucosamine 4-epimerase, EC 5.1.3.2, 5.1.3.7
   UDP-N-acetylglucosamine <=> UDP-N-acetyl-D-galactosamine  (cytosol)
   Genes: 1263085_._3_._peg_._478

13. UDP-N-acetyl-D-glucosamine 2-epimerase, EC 5.1.3.14
   UDP-N-acetylglucosamine <=> UDP-N-acetyl-D-mannosamine  (cytosol)
   Genes: 1263085_._3_._peg_._2090

14. ATP:D-galacturonate 1-phosphotransferase, EC 2.7.1.44
   ATP + D-Galacturonate <=> ADP + H+ + D-Galacturonate 1-phosphate  (cytosol)
   Genes: 1263085_._3_._peg_._972

Subsystem: Amino sugar and nucleotide sugar metabolism